Terpenoid backbone biosynthesis in Fusobacterium ulcerans
Subsystem of 861.4 (emmamglass/ProbioticsAndWomensHealth), a genome-scale metabolic model of Fusobacterium ulcerans. It holds 12 reactions and 12 genes.
The model file names no subsystems; reactions are grouped by the subsystem or pathway that their identifiers have in BiGG, VMH, KEGG or MetaCyc, so a group may be only a fragment of its pathway.
Gene identifiers with a prefix, such as ful:C4N20_06265, appear to be sequence matches in KEGG and can belong to other species.

1. Cdp-Me Kinase, EC 2.7.1.148
   4--cytidine5-diphospho-2-C-methyl-D-erythritol + ATP <=> 2-phospho-4--cytidine5-diphospho-2-C-methyl-D-erythritol + ADP + H+  (cytosol)
   Genes: ful:C4N20_06265

2. Hydroxymethylglutaryl-Coa Reductase, EC 1.1.1.88
   Mevalonic acid + 2 NAD + CoA <=> HMG-CoA + 2 NADH + 2 H+  (cytosol)
   Genes: ful:C4N20_07655

3. 2-C-methyl-D-erythritol 2,4-cyclodiphosphate synthase, EC 4.6.1.12
   2-C-methyl-D-erythritol2-4-cyclodiphosphate + CMP => 2-phospho-4--cytidine5-diphospho-2-C-methyl-D-erythritol  (cytosol)
   Genes: ful:C4N20_04800

4. (E)-4-hydroxy-3-methylbut-2-en-1-yl-diphosphate:oxidized ferredoxin, EC 1.17.7.1
   2 H+ + 2-C-methyl-D-erythritol2-4-cyclodiphosphate + 2 Reducedferredoxin <=> H2O + 1-Hydroxy-2-methyl-2-butenyl 4-diphosphate + 2 Oxidizedferredoxin  (cytosol)
   Genes: ful:C4N20_03615

5. (E)-4-hydroxy-3-methylbut-2-en-1-yl diphosphate reductase, EC 1.17.1.2
   1-Hydroxy-2-methyl-2-butenyl 4-diphosphate + NADH + H+ => DMAPP + H2O + NAD  (cytosol)
   Genes: piv:NCTC13079_00754 or ful:C4N20_04360 or mtho:MOTHE_c13140

6. (2E,6E)-farnesyl diphosphate synthetase, EC 2.5.1.1
   Isopentenyldiphosphate + DMAPP => PPi + H+ + Geranyldiphosphate  (cytosol)
   Genes: ful:C4N20_03560

7. (2E,6E)-farnesyl diphosphate synthase, EC 2.5.1.10
   Geranyldiphosphate + Isopentenyldiphosphate => PPi + H+ + Farnesyldiphosphate  (cytosol)
   Genes: ful:C4N20_03560

8. Heppp Synthase, EC 2.5.1.30
   Farnesyldiphosphate + 4 Isopentenyldiphosphate => all-trans-Heptaprenyl diphosphate + 4 PPi + 4 H+  (cytosol)
   Genes: sth:STH903 or ful:C4N20_06990

9. Trans,Trans-Farnesyl-Diphosphate:Isopentenyl-Diphosphate Farnesyltranstransferase, EC 2.5.1.29
   Isopentenyldiphosphate + Farnesyldiphosphate => Geranylgeranyl diphosphate + PPi + H+  (cytosol)
   Genes: ful:C4N20_03560

10. (E)-4-hydroxy-3-methylbut-2-en-1-yl diphosphate reductase, EC 1.17.1.2
   NADPH + H+ + 1-Hydroxy-2-methyl-2-butenyl 4-diphosphate => Isopentenyldiphosphate + H2O + NADP  (cytosol)
   Genes: piv:NCTC13079_00754 or ful:C4N20_04360 or mtho:MOTHE_c13140

11. Di-Trans,Poly-Cis-Decaprenyl-Diphosphate:Isopentenyl-Diphosphate, EC 2.5.1.31
   trans,trans,cis-Geranylgeranyl diphosphate + 7 Isopentenyldiphosphate => 7 PPi + 7 H+ + Bactoprenyl diphosphate  (cytosol)
   Genes: ful:C4N20_06865

12. 1-Deoxy-D-xylulose-5-phosphate isomeroreductase, EC 1.1.1.267
   2-C-methyl-D-erythritol4-phosphate + NADP <=> NADPH + H+ + 1-deoxy-D-xylulose5-phosphate  (cytosol)
   Genes: ful:C4N20_06875

Genes: piv:NCTC13079_00754, ful:C4N20_04360, mtho:MOTHE_c13140, sth:STH903, ful:C4N20_06990, ful:C4N20_06265, ful:C4N20_07655, ful:C4N20_03560, ful:C4N20_04800, ful:C4N20_06865, ful:C4N20_03615, ful:C4N20_06875